BF (cumbof/muODE): L-cysteine biosynthesis I
Organism: an organism or community that the file does not name
6 reactions and 6 genes.

- Acetyl-CoA + L-Serine => CoA + O-Acetyl-L-serine in the cytosol. acetyl-CoA:L-serine O-acetyltransferase (EC 2.3.1.30), encoded by CR626927_1_95.
- O-Acetyl-L-serine + H2S => Acetate + L-Cysteine in the cytosol. O3-acetyl-L-serine:hydrogen-sulfide 2-amino-2-carboxyethyltransferase (EC 2.5.1.47), encoded by CR626927_1_3188 or CR626927_1_4288.
- O-Acetyl-L-serine + H2S2O3 <=> H+ + Acetate + S-sulfocysteine in the cytosol. O3-Acetyl-L-serine acetate-lyase (adding hydrogen sulfide) (EC 2.5.1.47), encoded by CR626927_1_3188 or CR626927_1_4288.
- O-Acetyl-L-serine + Selenide <=> H+ + Acetate + L-Selenocysteine in the cytosol. cysteine synthase (Selenide) (EC 2.5.1.47), encoded by CR626927_1_3188 or CR626927_1_4288.
- O-Acetyl-L-serine + Selenide => H+ + Acetate + Selenocysteine in the cytosol. O3-Acetyl-L-serine acetate-lyase (adding hydrogen sulfide) (EC 2.5.1.47), encoded by CR626927_1_3188 or CR626927_1_4288.
- O-Acetyl-L-serine + H2S2O3 + trdrd => H+ + Acetate + L-Cysteine + trdox + Sulfite in the cytosol. O3-acetyl-L-serine:thiosulfate 2-amino-2-carboxyethyltransferase (reducing, L-cysteine-forming) (EC 2.5.1.49), encoded by CR626927_1_1265 or CR626927_1_3188 or CR626927_1_3286 or CR626927_1_4288 or CR626927_1_869.

Genes: CR626927_1_95, CR626927_1_3188, CR626927_1_4288, CR626927_1_1265, CR626927_1_3286, CR626927_1_869